L-valine biosynthesis in an organism or community that the file does not name
Subsystem of SGB_006 (petemeng/metagenomics-best-practices), a genome-scale metabolic model of an organism or community that the file does not name. It holds 21 reactions and 10 genes.

1. L-Leucine:2-oxoglutarate aminotransferase, EC 2.6.1.6, 2.6.1.42
   2-Oxoglutarate + L-Leucine ⇌ L-Glutamate + 4MOP  (cytosol)
   Genes: SGB_006__k141_12760_2 or SGB_006__k141_36432_2 or SGB_006__k141_54292_2

2. L-Valine:2-oxoglutarate aminotransferase, EC 2.6.1.6, 2.6.1.42
   2-Oxoglutarate + L-Valine ⇌ L-Glutamate + 3-Methyl-2-oxobutanoate  (cytosol)
   Genes: SGB_006__k141_12760_2 or SGB_006__k141_36432_2 or SGB_006__k141_54292_2

3. L-Isoleucine:2-oxoglutarate aminotransferase, EC 2.6.1.6, 2.6.1.42
   2-Oxoglutarate + L-Isoleucine ⇌ L-Glutamate + 3MOP  (cytosol)
   Genes: SGB_006__k141_12760_2 or SGB_006__k141_36432_2 or SGB_006__k141_54292_2

4. (R)-2,3-Dihydroxy-3-methylbutanoate:NADP+ oxidoreductase (isomerizing), EC 1.1.1.86
   NADP + (2R)-2,3-dihydroxy-3-methylbutanoate ⇌ H+ + NADPH + (2S)-2-hydroxy-2-methyl-3-oxobutanoate  (cytosol)
   Genes: SGB_006__k141_41887_1

5. (S)-2-Acetolactate pyruvate-lyase (carboxylating), EC 2.2.1.6
   TPP + (2S)-2-hydroxy-2-methyl-3-oxobutanoate ⇌ Pyruvate + 2-Hydroxyethyl-ThPP  (cytosol)
   Genes: SGB_006__k141_16279_8 and (SGB_006__k141_17799_2 or SGB_006__k141_53500_1)

6. pyruvate:pyruvate acetaldehydetransferase (decarboxylating), EC 2.2.1.6
   H+ + 2 Pyruvate → CO2 + ALCTT  (cytosol)
   Genes: SGB_006__k141_16279_8 and (SGB_006__k141_17799_2 or SGB_006__k141_53500_1)

7. 2-Acetolactate pyruvate-lyase (carboxylating), EC 2.2.1.6
   ALCTT + TPP ⇌ Pyruvate + 2-Hydroxyethyl-ThPP  (cytosol)
   Genes: SGB_006__k141_16279_8 and (SGB_006__k141_17799_2 or SGB_006__k141_53500_1)

8. pyruvate:thiamin diphosphate acetaldehydetransferase (decarboxylating), EC 1.2.4.1
   H+ + Pyruvate + TPP → CO2 + 2-Hydroxyethyl-ThPP  (cytosol)
   Genes: (SGB_006__k141_16279_8 or SGB_006__k141_52449_2) and (SGB_006__k141_17799_2 or SGB_006__k141_53500_1)

9. (S)-2-Aceto-2-hydroxybutanoate pyruvate-lyase (carboxylating), EC 2.2.1.6
   2-Hydroxyethyl-ThPP + 2-Oxobutyrate ⇌ TPP + 2-Aceto-2-hydroxybutanoate  (cytosol)
   Genes: SGB_006__k141_16279_8 and (SGB_006__k141_17799_2 or SGB_006__k141_53500_1)

10. (S)-2-Aceto-2-hydroxybutanoate:NADP+ oxidoreductase (isomerizing), EC 1.1.1.86
   2-Aceto-2-hydroxybutanoate ⇌ (R)-3-Hydroxy-3-methyl-2-oxopentanoate  (cytosol)
   Genes: SGB_006__k141_41887_1

11. (R)-2,3-Dihydroxy-3-methylpentanoate:NADP+ oxidoreductase (isomerizing), EC 1.1.1.86
   NADP + 2,3-Dihydroxy-3-methylvalerate ⇌ H+ + NADPH + (R)-3-Hydroxy-3-methyl-2-oxopentanoate  (cytosol)
   Genes: SGB_006__k141_41887_1

12. ketol-acid reductoisomerase (2-Acetolactate), EC 1.1.1.86
   H+ + NADPH + 2-Aceto-2-hydroxybutanoate ⇌ NADP + 2,3-Dihydroxy-3-methylvalerate  (cytosol)
   Genes: SGB_006__k141_41887_1

13. (R)-2,3-Dihydroxy-3-methylpentanoate hydro-lyase, EC 4.2.1.9
   2,3-Dihydroxy-3-methylvalerate → H2O + 3MOP  (cytosol)
   Genes: SGB_006__k141_38679_1 or SGB_006__k141_46471_1

14. dihydroxy-acid dehydratase (2,3-dihydroxy-3-methylpentanoate), EC 4.2.1.9
   2,3-Dihydroxy-3-methylvalerate → H2O + (R)-2-Oxo-3-methylpentanoate  (cytosol)
   Genes: SGB_006__k141_38679_1 or SGB_006__k141_46471_1

15. pyruvate:2-oxobutanoate acetaldehydetransferase (decarboxylating), EC 2.2.1.6
   H+ + Pyruvate + 2-Oxobutyrate → CO2 + 2-Aceto-2-hydroxybutanoate  (cytosol)
   Genes: SGB_006__k141_16279_8 and (SGB_006__k141_17799_2 or SGB_006__k141_53500_1)

16. pyruvate:pyruvate acetaldehydetransferase (decarboxylating), EC 2.2.1.6
   H+ + 2 Pyruvate → CO2 + (2S)-2-hydroxy-2-methyl-3-oxobutanoate  (cytosol)
   Genes: SGB_006__k141_16279_8 and (SGB_006__k141_17799_2 or SGB_006__k141_53500_1)

17. (S)-2-Acetolactate methylmutase, EC 1.1.1.86
   (2S)-2-hydroxy-2-methyl-3-oxobutanoate ⇌ 2-Oxo-3-hydroxyisovalerate  (cytosol)
   Genes: SGB_006__k141_41887_1

18. (R)-2,3-Dihydroxy-3-methylbutanoate:NADP+ oxidoreductase (isomerizing), EC 1.1.1.86
   NADP + 2,3-Dihydroxy-isovalerate ⇌ H+ + NADPH + 2-Oxo-3-hydroxyisovalerate  (cytosol)
   Genes: SGB_006__k141_41887_1

19. 2,3-Dihydroxy-3-methylbutanoate:NADP+ oxidoreductase (isomerizing), EC 1.1.1.86
   H+ + ALCTT + NADPH → NADP + 2,3-Dihydroxy-isovalerate  (cytosol)
   Genes: SGB_006__k141_41887_1

20. 2,3-Dihydroxy-3-methylbutanoate hydro-lyase, EC 4.2.1.9
   2,3-Dihydroxy-isovalerate → H2O + 3-Methyl-2-oxobutanoate  (cytosol)
   Genes: SGB_006__k141_38679_1 or SGB_006__k141_46471_1

21. (R)-2,3-Dihydroxy-3-methylbutanoate hydro-lyase, EC 4.2.1.9
   (2R)-2,3-dihydroxy-3-methylbutanoate → H2O + 3-Methyl-2-oxobutanoate  (cytosol)
   Genes: SGB_006__k141_38679_1 or SGB_006__k141_46471_1

Genes: SGB_006__k141_16279_8, SGB_006__k141_17799_2, SGB_006__k141_53500_1, SGB_006__k141_52449_2, SGB_006__k141_12760_2, SGB_006__k141_36432_2, SGB_006__k141_54292_2, SGB_006__k141_38679_1, SGB_006__k141_46471_1, SGB_006__k141_41887_1